# Sulfur cycle - Methanoregula boonei
KEGG pathway mbn01320
Organism: Methanoregula boonei (Prokaryotes > Archaea > Methanobacteriota > Methanoregula)
Projected from a reference pathway through KEGG orthologs, so not all of it need apply to this organism.
Class: Pathway map

Reactions
- 3'-Phosphoadenylyl sulfate => Sulfite. Thioredoxin + 3'-Phosphoadenylyl sulfate <=> Thioredoxin disulfide + Sulfite + Adenosine 3',5'-bisphosphate (R02021, EC 1.8.4.8). Catalysed by phosphoadenosine phosphosulfate reductase: Mboo_1263.
- Hydrogen sulfide => L-Cysteine. O-Acetyl-L-serine + Hydrogen sulfide <=> L-Cysteine + Acetate (R00897, EC 2.5.1.47). Catalysed by cysteine synthase: Mboo_0420, Mboo_1983.

Modules complete in this genome
- Cysteine biosynthesis, serine => cysteine (M00021)
